SRR9220252.asm1 (Gibbons-Lab/2021_microbiome_course_data): Carbohydrate Metabolism
Organism: an organism or community that the file does not name
5 reactions and 2 genes.
The model file names no subsystems; reactions are grouped by the subsystem or pathway that their identifiers have in BiGG, VMH, KEGG or MetaCyc, so a group may be only a fragment of its pathway.

1. Alpha-D-Glucose 1-epimerase (GLCE)
   D-Glucose <-> Beta-D-Glucose  (cytosol)

2. ATP D-glucose 6-phosphotransferase (GLCBPP)
   ATP + Beta-D-Glucose -> ADP + Beta D glucose 6 phosphate + H+  (cytosol)
   Genes: k141_26_59

3. Hexokinase (D-glucose:ATP) (HEX1_1)
   ATP + D-Glucose -> ADP + D-Glucose 6-phosphate + H+  (cytosol)
   Genes: k141_26_59

4. Hexokinase (D-fructose:ATP) (HEX7_1)
   ATP + D-Fructose -> ADP + D-Fructose 6-phosphate + H+  (cytosol)
   Genes: k141_57_16

5. Ribokinase reversible (RBK2)
   ATP + D-Ribose -> ADP + Alpha-D-Ribose 5-phosphate + H+  (cytosol)
   Genes: k141_57_16